Lysine biosynthesis - Enterobacter hormaechei subsp. steigerwaltii
KEGG pathway ecly00300
Organism: Enterobacter hormaechei subsp. steigerwaltii (Prokaryotes > Bacteria > Enterobacteria > Enterobacter)
Projected from a reference pathway through KEGG orthologs, so not all of it need apply to this organism.
Class: Metabolism > Amino acid metabolism

## Lysine biosynthesis, succinyl-DAP pathway, aspartate => lysine (module M00016, complete in this genome)
(1) L-Aspartate => 4-Phospho-L-aspartate. ATP + L-Aspartate <=> ADP + 4-Phospho-L-aspartate (R00480, EC 2.7.2.4). Catalysed by aspartate kinase: LI62_01855; bifunctional aspartokinase / homoserine dehydrogenase 1: thrA (LI62_03795); bifunctional aspartokinase / homoserine dehydrogenase 2: metL (LI62_24220).
(2) 4-Phospho-L-aspartate => L-Aspartate 4-semialdehyde. L-Aspartate 4-semialdehyde + Orthophosphate + NADP+ <=> 4-Phospho-L-aspartate + NADPH + H+ (R02291, EC 1.2.1.11). Catalysed by aspartate-semialdehyde dehydrogenase: LI62_23095.
(3) L-Aspartate 4-semialdehyde => (2S,4S)-4-Hydroxy-2,3,4,5-tetrahydrodipicolinate. L-Aspartate 4-semialdehyde + Pyruvate <=> (2S,4S)-4-Hydroxy-2,3,4,5-tetrahydrodipicolinate + H2O (R10147, EC 4.3.3.7). Catalysed by 4-hydroxy-tetrahydrodipicolinate synthase: LI62_17495.
(4) (2S,4S)-4-Hydroxy-2,3,4,5-tetrahydrodipicolinate => 2,3,4,5-Tetrahydrodipicolinate. 2,3,4,5-Tetrahydrodipicolinate + NAD+ + H2O <=> (2S,4S)-4-Hydroxy-2,3,4,5-tetrahydrodipicolinate + NADH + H+ (R04198, EC 1.17.1.8). Catalysed by 4-hydroxy-tetrahydrodipicolinate reductase: LI62_03940. Alternatively: 2,3,4,5-Tetrahydrodipicolinate + NADP+ + H2O <=> (2S,4S)-4-Hydroxy-2,3,4,5-tetrahydrodipicolinate + NADPH + H+ (R04199, EC 1.17.1.8). Catalysed by 4-hydroxy-tetrahydrodipicolinate reductase: LI62_03940.
(5) 2,3,4,5-Tetrahydrodipicolinate => N-Succinyl-2-L-amino-6-oxoheptanedioate. Succinyl-CoA + 2,3,4,5-Tetrahydrodipicolinate + H2O <=> CoA + N-Succinyl-2-L-amino-6-oxoheptanedioate (R04365, EC 2.3.1.117). Catalysed by 2,3,4,5-tetrahydropyridine-2,6-dicarboxylate N-succinyltransferase: dapD (LI62_04570).
(6) N-Succinyl-2-L-amino-6-oxoheptanedioate <=> N-Succinyl-LL-2,6-diaminoheptanedioate. N-Succinyl-LL-2,6-diaminoheptanedioate + 2-Oxoglutarate <=> N-Succinyl-2-L-amino-6-oxoheptanedioate + L-Glutamate (R04475, EC 2.6.1.17). Catalysed by acetylornithine/N-succinyldiaminopimelate aminotransferase: argD (LI62_22820).
(7) N-Succinyl-LL-2,6-diaminoheptanedioate => LL-2,6-Diaminoheptanedioate. N-Succinyl-LL-2,6-diaminoheptanedioate + H2O <=> Succinate + LL-2,6-Diaminoheptanedioate (R02734, EC 3.5.1.18). Catalysed by succinyl-diaminopimelate desuccinylase: LI62_17460.
(8) LL-2,6-Diaminoheptanedioate <=> meso-2,6-Diaminoheptanedioate (R02735, EC 5.1.1.7). Catalysed by diaminopimelate epimerase: dapF (LI62_01350).
(9) meso-2,6-Diaminoheptanedioate => L-Lysine. meso-2,6-Diaminoheptanedioate <=> L-Lysine + CO2 (R00451, EC 4.1.1.20). Catalysed by diaminopimelate decarboxylase: LI62_19675.

## Further reactions
- 2-Oxoadipate <=> L-2-Aminoadipate. L-2-Aminoadipate + 2-Oxoglutarate <=> 2-Oxoadipate + L-Glutamate (R01939, EC 2.6.1.39). Catalysed by 2-aminoadipate transaminase: LI62_18830.
- meso-2,6-Diaminoheptanedioate => UDP-N-acetylmuramoyl-L-alanyl-gamma-D-glutamyl-meso-2,6-diaminopimelate. ATP + UDP-N-acetylmuramoyl-L-alanyl-D-glutamate + meso-2,6-Diaminoheptanedioate <=> ADP + Orthophosphate + UDP-N-acetylmuramoyl-L-alanyl-gamma-D-glutamyl-meso-2,6-diaminopimelate (R02788, EC 6.3.2.13). Catalysed by UDP-N-acetylmuramoyl-L-alanyl-D-glutamate--2,6-diaminopimelate ligase: murE (LI62_04150).
- UDP-N-acetylmuramoyl-L-alanyl-gamma-D-glutamyl-meso-2,6-diaminopimelate => UDP-N-acetylmuramoyl-L-alanyl-D-glutamyl-6-carboxy-L-lysyl-D-alanyl-D-alanine. ATP + UDP-N-acetylmuramoyl-L-alanyl-gamma-D-glutamyl-meso-2,6-diaminopimelate + D-Alanyl-D-alanine <=> ADP + Orthophosphate + UDP-N-acetylmuramoyl-L-alanyl-D-glutamyl-6-carboxy-L-lysyl-D-alanyl-D-alanine (R04617, EC 6.3.2.10). Catalysed by UDP-N-acetylmuramoyl-tripeptide--D-alanyl-D-alanine ligase: murF (LI62_04155).
- L-Homoserine <=> L-Aspartate 4-semialdehyde. L-Homoserine + NAD+ <=> L-Aspartate 4-semialdehyde + NADH + H+ (R01773, EC 1.1.1.3). Catalysed by bifunctional aspartokinase / homoserine dehydrogenase 1: thrA; bifunctional aspartokinase / homoserine dehydrogenase 2: metL.
- L-Homoserine <=> L-Aspartate 4-semialdehyde. L-Homoserine + NADP+ <=> L-Aspartate 4-semialdehyde + NADPH + H+ (R01775, EC 1.1.1.3). Catalysed by bifunctional aspartokinase / homoserine dehydrogenase 1: thrA; bifunctional aspartokinase / homoserine dehydrogenase 2: metL.

## Compounds on the reference map, across all species
Acetyl-CoA; 2-Oxoglutarate; L-Lysine; L-Aspartate; L-Homoserine; 2-Oxoadipate; L-Aspartate 4-semialdehyde; N6-(L-1,3-Dicarboxypropyl)-L-lysine; LL-2,6-Diaminoheptanedioate; meso-2,6-Diaminoheptanedioate; L-2-Aminoadipate; (R)-2-Hydroxybutane-1,2,4-tricarboxylate; 4-Phospho-L-aspartate; L-2-Amino-6-oxoheptanedioate; 2,3,4,5-Tetrahydrodipicolinate; (Z)-But-1-ene-1,2,4-tricarboxylate; L-2-Aminoadipate 6-semialdehyde; N6-Acetyl-LL-2,6-diaminoheptanedioate; N-Succinyl-LL-2,6-diaminoheptanedioate; N-Succinyl-2-L-amino-6-oxoheptanedioate; UDP-N-acetylmuramoyl-L-alanyl-gamma-D-glutamyl-meso-2,6-diaminopimelate; UDP-N-acetylmuramoyl-L-alanyl-D-glutamyl-6-carboxy-L-lysyl-D-alanyl-D-alanine; alpha-Aminoadipoyl-S-acyl enzyme; N-Acetyl-L-2-amino-6-oxopimelate; L-2-Aminoadipate adenylate; Homoisocitrate; L-Pyrrolysine; LysW-gamma-L-alpha-aminoadipate; LysW-gamma-L-alpha-aminoadipyl 6-phosphate; LysW-gamma-L-alpha-aminoadipate 6-semialdehyde; LysW-gamma-L-lysine; (2S,4S)-4-Hydroxy-2,3,4,5-tetrahydrodipicolinate; (2R,3R)-3-Methylornithine; (2R,3R)-3-Methylornithinyl-N6-lysine; (2R,3R)-3-Methylglutamyl-5-semialdehyde-N6-lysine

## Modules complete in this genome
- Lysine biosynthesis, succinyl-DAP pathway, aspartate => lysine (M00016)

## Related pathways
- Glycolysis / Gluconeogenesis; Citrate cycle (TCA cycle); Alanine, aspartate and glutamate metabolism; Glycine, serine and threonine metabolism; Lysine degradation; Peptidoglycan biosynthesis; Pyruvate metabolism
